A KEGG organism pathway
Organism: Microbulbifer sp. YPW1 (Prokaryotes > Bacteria > other Gammaproteobacteria > Microbulbifer)
The steps and any description are KEGG's general ones. This genome's genes are matched to them by orthology.
Only part of this genome's gene assignments is listed here. (part 4 of 4)

Further reactions:
* Mandelonitrile <=> Prunasin. Prunasin + H2O <=> Mandelonitrile + D-Glucose (R02558, EC 3.2.1.21). Catalysed by beta-glucosidase: HUW35_09545, HUW35_13245.
* Prunasin <=> Amygdalin. Prunasin + D-Glucose <=> Amygdalin + H2O (R02985, EC 3.2.1.21). Catalysed by beta-glucosidase: HUW35_09545, HUW35_13245.
* Quercetin <=> Isoquercitrin. Isoquercitrin + H2O <=> Quercetin + beta-D-Glucose (R13065, EC 3.2.1.21). Catalysed by beta-glucosidase: HUW35_09545, HUW35_13245.
* 4-Coumaryl alcohol <=> p-Hydroxyphenyl lignin (R04007, EC 1.11.1.21). Catalysed by catalase-peroxidase: katG.
* Coniferyl alcohol <=> Guaiacyl lignin (R02596, EC 1.11.1.21). Catalysed by catalase-peroxidase: katG.
* Sinapyl alcohol <=> Syringyl lignin (R03919, EC 1.11.1.21). Catalysed by catalase-peroxidase: katG.
* Itaconate <=> Itaconyl-CoA. ATP + Itaconate + CoA <=> ADP + Orthophosphate + Itaconyl-CoA (R02404, EC 6.2.1.5). Catalysed by succinyl-CoA synthetase alpha subunit: sucD; succinyl-CoA synthetase beta subunit: sucC.
* Glycerone phosphate <=> Methylglyoxal. Glycerone phosphate <=> Methylglyoxal + Orthophosphate (R01016, EC 4.2.3.3). Catalysed by methylglyoxal synthase: HUW35_10525.
* GTP <=> GMP. GTP + H2O <=> GMP + Diphosphate (R00426, EC 3.6.1.9). Catalysed by nucleoside triphosphate diphosphatase: mazG.
* GTP <=> Guanosine 3'-diphosphate 5'-triphosphate. ATP + GTP <=> AMP + Guanosine 3'-diphosphate 5'-triphosphate (R00429, EC 2.7.6.5). Catalysed by GTP pyrophosphokinase: relA (HUW35_17855).
* GDP <=> GTP. GTP + Pyruvate <=> GDP + Phosphoenolpyruvate (R00430, EC 2.7.1.40). Catalysed by pyruvate kinase: pyk.
* dGTP <=> dGMP. dGTP + H2O <=> dGMP + Diphosphate (R01855, EC 3.6.1.-). Catalysed by XTP/dITP diphosphohydrolase: rdgB (HUW35_05620).
* Dihydrofolate <=> Folate. Dihydrofolate + NAD+ <=> Folate + NADH + H+ (R02235, EC 1.5.1.3). Catalysed by dihydrofolate reductase: folA.
* Folate <=> Tetrahydrofolate. Tetrahydrofolate + 2 NAD+ <=> Folate + 2 NADH + 2 H+ (R00937, EC 1.5.1.3). Catalysed by dihydrofolate reductase: folA.
* Tetrahydrofolate <=> 10-Formyltetrahydrofolate. 10-Formyltetrahydrofolate + H2O <=> Formate + Tetrahydrofolate (R00944, EC 3.5.1.10). Catalysed by formyltetrahydrofolate deformylase: purU (HUW35_01675).
* Tetrahydrofolate <=> 10-Formyltetrahydrofolate. L-Methionyl-tRNA + 10-Formyltetrahydrofolate <=> Tetrahydrofolate + N-Formylmethionyl-tRNA (R03940, EC 2.1.2.9). Catalysed by methionyl-tRNA formyltransferase: fmt (HUW35_06430).
* Tetrahydrofolate <=> 5,10-Methenyltetrahydrofolate. 5'-Phosphoribosylglycinamide + 5,10-Methenyltetrahydrofolate + H2O <=> 5'-Phosphoribosyl-N-formylglycinamide + Tetrahydrofolate (R04326, EC 2.1.2.2). Catalysed by phosphoribosylglycinamide formyltransferase 1: purN.
* Folate <=> Tetrahydrofolate. Tetrahydrofolate + 2 NADP+ <=> Folate + 2 NADPH + 2 H+ (R00940, EC 1.5.1.3). Catalysed by dihydrofolate reductase: folA.
* Dihydrofolate <=> Folate. Dihydrofolate + NADP+ <=> Folate + NADPH + H+ (R02236, EC 1.5.1.3). Catalysed by dihydrofolate reductase: folA.
* Thiosulfate <=> Sulfite. Thiosulfate + Cyanide ion <=> Sulfite + Thiocyanate (R01931, EC 2.8.1.1). Catalysed by thiosulfate/3-mercaptopyruvate sulfurtransferase: HUW35_16460.
* Adenosine <=> Adenine. Adenosine + Orthophosphate <=> Adenine + alpha-D-Ribose 1-phosphate (R01561, EC 2.4.2.1). Catalysed by purine-nucleoside/S-methyl-5'-thioadenosine phosphorylase / adenosine deaminase: pgeF.
* ATP <=> AMP. ATP + H2O <=> AMP + Diphosphate (R00087, EC 3.6.1.9). Catalysed by nucleoside triphosphate diphosphatase: mazG.
* dATP <=> dADP. dATP + Pyruvate <=> dADP + Phosphoenolpyruvate (R01138, EC 2.7.1.40). Catalysed by pyruvate kinase: pyk.
* dADP <=> dAMP. ATP + dAMP <=> ADP + dADP (R01547, EC 2.7.4.3). Catalysed by adenylate kinase: adk.
* Cob(I)yrinate a,c diamide <=> Adenosyl cobyrinate a,c diamide. Cob(I)yrinate a,c diamide + ATP <=> Adenosyl cobyrinate a,c diamide + Triphosphate (R05220, EC 2.5.1.17). Catalysed by cob(I)alamin adenosyltransferase: cobO.
* Dimethylallyl diphosphate <=> tRNA containing 6-isopentenyladenosine. Dimethylallyl diphosphate + tRNA adenine <=> Diphosphate + tRNA containing 6-isopentenyladenosine (R01122, EC 2.5.1.75). Catalysed by tRNA dimethylallyltransferase: miaA (HUW35_05355).
* 3-Methyl-2-oxobutanoic acid <=> [Dihydrolipoyllysine-residue (2-methylpropanoyl)transferase] S-(2-methylpropanoyl)dihydrolipoyllysine. 3-Methyl-2-oxobutanoic acid + Enzyme N6-(lipoyl)lysine <=> [Dihydrolipoyllysine-residue (2-methylpropanoyl)transferase] S-(2-methylpropanoyl)dihydrolipoyllysine + CO2 (R01701, EC 1.2.4.4). Catalysed by 2-oxoisovalerate dehydrogenase E1 component subunit alpha: pdhA; 2-oxoisovalerate dehydrogenase E1 component subunit beta: HUW35_06645.
* 2-Oxobutanoate <=> 2-(alpha-Hydroxypropyl)thiamine diphosphate. 2-Oxobutanoate + Thiamin diphosphate <=> 2-(alpha-Hydroxypropyl)thiamine diphosphate + CO2 (R10996, EC 1.2.4.4). Catalysed by 2-oxoisovalerate dehydrogenase E1 component subunit alpha: pdhA; 2-oxoisovalerate dehydrogenase E1 component subunit beta: HUW35_06645.
* 2-(alpha-Hydroxypropyl)thiamine diphosphate <=> Enzyme N6-(S-propyldihydrolipoyl)lysine. 2-(alpha-Hydroxypropyl)thiamine diphosphate + Enzyme N6-(lipoyl)lysine <=> Enzyme N6-(S-propyldihydrolipoyl)lysine + Thiamin diphosphate (R10997, EC 1.2.4.4). Catalysed by 2-oxoisovalerate dehydrogenase E1 component subunit alpha: pdhA; 2-oxoisovalerate dehydrogenase E1 component subunit beta: HUW35_06645.
* (S)-3-Methyl-2-oxopentanoic acid <=> [Dihydrolipoyllysine-residue (2-methylpropanoyl)transferase] S-(2-methylbutanoyl)dihydrolipoyllysine. (S)-3-Methyl-2-oxopentanoic acid + Enzyme N6-(lipoyl)lysine <=> [Dihydrolipoyllysine-residue (2-methylpropanoyl)transferase] S-(2-methylbutanoyl)dihydrolipoyllysine + CO2 (R04225, EC 1.2.4.4). Catalysed by 2-oxoisovalerate dehydrogenase E1 component subunit alpha: pdhA; 2-oxoisovalerate dehydrogenase E1 component subunit beta: HUW35_06645.
* alpha-D-Glucose <=> D-Fructose (R00878, EC 5.3.1.5). Catalysed by xylose isomerase: xylA (HUW35_08385).
* beta-D-Glucose <=> beta-D-Glucose 6-phosphate. ATP + beta-D-Glucose <=> ADP + beta-D-Glucose 6-phosphate (R01600, EC 2.7.1.2). Catalysed by glucokinase: glk.
* CTP <=> CMP. CTP + H2O <=> CMP + Diphosphate (R00515, EC 3.6.1.9, 3.6.1.-). Catalysed by nucleoside triphosphate diphosphatase: mazG; nucleoside triphosphate pyrophosphatase: maf (HUW35_11210).
* CDP <=> CMP. ATP + CMP <=> ADP + CDP (R00512, EC 2.7.4.25). Catalysed by CMP/dCMP kinase: cmk (HUW35_17515).
* Glutaconyl-1-CoA <=> Crotonoyl-CoA. Glutaconyl-1-CoA <=> Crotonoyl-CoA + CO2 (R03028, EC 1.3.8.6, 7.2.4.5). Catalysed by carboxybiotin decarboxylase: HUW35_12710.
* Chitin <=> N-Acetyl-D-glucosamine. Chitin + H2O <=> N-Acetyl-D-glucosamine + Chitin (R01206, EC 3.2.1.14). Catalysed by chitinase: HUW35_11895.
* Chitin <=> Chitobiose. Chitin + H2O <=> Chitobiose + Chitin (R02334, EC 3.2.1.14). Catalysed by chitinase: HUW35_11895.
* Chitobiose <=> N-Acetyl-D-glucosamine. Chitobiose + H2O <=> 2 N-Acetyl-D-glucosamine (R00022, EC 3.2.1.52). Catalysed by beta-N-acetylhexosaminidase: nagZ (HUW35_14780); hexosaminidase: HUW35_00455.
* Uroporphyrinogen I <=> Coproporphyrinogen I. Uroporphyrinogen I <=> Coproporphyrinogen I + 4 CO2 (R04972, EC 4.1.1.37). Catalysed by uroporphyrinogen decarboxylase: hemE.
* UMP <=> UTP. UTP + H2O <=> UMP + Diphosphate (R00662, EC 3.6.1.9, 3.6.1.-). Catalysed by nucleoside triphosphate diphosphatase: mazG; nucleoside triphosphate pyrophosphatase: maf.
* Thiamin diphosphate <=> Thiamin monophosphate. Thiamin diphosphate + H2O <=> Thiamin monophosphate + Orthophosphate (R00615, EC 3.6.1.-). Catalysed by ribosome biogenesis GTPase / thiamine phosphate phosphatase: rsgA.
* Thiamin diphosphate <=> Thiamin triphosphate. Thiamin diphosphate + ADP <=> Thiamin triphosphate + AMP (R11319, EC 2.7.4.3). Catalysed by adenylate kinase: adk.
* Menaquinone <=> Menaquinol. Menaquinone + H+ + NADH <=> Menaquinol + NAD+ (R02964, EC 1.6.5.2). Catalysed by NAD(P)H dehydrogenase (quinone): wrbA (HUW35_18530).
* 2-Polyprenyl-6-methoxy-1,4-benzoquinone <=> 2-Polyprenyl-3-methyl-6-methoxy-1,4-benzoquinone. 2-Polyprenyl-6-methoxy-1,4-benzoquinone + S-Adenosyl-L-methionine <=> 2-Polyprenyl-3-methyl-6-methoxy-1,4-benzoquinone + S-Adenosyl-L-homocysteine (R08774). Catalysed by demethylmenaquinone methyltransferase / 2-methoxy-6-polyprenyl-1,4-benzoquinol methylase: ubiE.
* Links Ubiquinol and Ubiquinone. 2 Ubiquinol + Oxygen + 4 H+ <=> 2 Ubiquinone + 2 H2O + 4 H+ (R11325, EC 7.1.1.7). Catalysed by cytochrome bd ubiquinol oxidase subunit II: cydB (HUW35_13020).
* Undecaprenyl-diphospho-N-acetylmuramoyl-L-alanyl-D-glutamyl-meso-2,6-diaminopimeloyl-D-alanyl-D-alanine <=> Undecaprenyl-diphospho-N-acetylmuramoyl-(N-acetylglucosamine)-L-alanyl-D-glutamyl-meso-2,6-diaminopimeloyl-D-alanyl-D-alanine. Undecaprenyl-diphospho-N-acetylmuramoyl-L-alanyl-D-glutamyl-meso-2,6-diaminopimeloyl-D-alanyl-D-alanine + UDP-N-acetyl-alpha-D-glucosamine <=> Undecaprenyl-diphospho-N-acetylmuramoyl-(N-acetylglucosamine)-L-alanyl-D-glutamyl-meso-2,6-diaminopimeloyl-D-alanyl-D-alanine + UDP (R05032, EC 2.4.1.227). Catalysed by UDP-N-acetylglucosamine--N-acetylmuramyl-(pentapeptide) pyrophosphoryl-undecaprenol N-acetylglucosamine transferase: murG (HUW35_01035).
* UDP-glucose <=> D-Glucose 1-phosphate. UDP-glucose + H2O <=> UMP + D-Glucose 1-phosphate (R00287, EC 3.6.1.9). Catalysed by nucleoside triphosphate diphosphatase: mazG.
* Cellobiose <=> D-Glucose. Cellobiose + H2O <=> 2 D-Glucose (R00306, EC 3.2.1.21). Catalysed by beta-glucosidase: HUW35_09545, HUW35_13245.
* Cellulose <=> Cellodextrin. Cellulose + H2O <=> Cellulose + Cellodextrin (R11307, EC 3.2.1.4). Catalysed by endoglucanase: HUW35_12150.
* Cellodextrin <=> Cellobiose. Cellodextrin + (n-2) H2O <=> (n-2) D-Glucose + Cellobiose (R02887, EC 3.2.1.21). Catalysed by beta-glucosidase: HUW35_09545, HUW35_13245.
* Cellodextrin <=> Cellobiose (R11308, EC 3.2.1.4). Catalysed by endoglucanase: HUW35_12150.
* beta-D-Glucoside <=> D-Glucose. beta-D-Glucoside + H2O <=> D-Glucose + ROH (R03527, EC 3.2.1.21). Catalysed by beta-glucosidase: HUW35_09545, HUW35_13245.
* D-Glucuronolactone <=> D-Glucarate. D-Glucuronolactone + NAD+ + 2 H2O <=> D-Glucarate + NADH + H+ (R02957, EC 1.2.1.3). Catalysed by aldehyde dehydrogenase (NAD+): HUW35_18400.
* 2,5-Dioxopentanoate <=> 2-Oxoglutarate. 2,5-Dioxopentanoate + NAD+ + H2O <=> 2-Oxoglutarate + NADH + H+ (R11768, EC 1.2.1.-). Catalysed by alpha-ketoglutaric semialdehyde dehydrogenase: HUW35_08355.
* Indole-3-acetaldehyde <=> Indole-3-acetate. Indole-3-acetaldehyde + NAD+ + H2O <=> Indole-3-acetate + NADH + H+ (R02678, EC 1.2.1.3). Catalysed by aldehyde dehydrogenase (NAD+): HUW35_18400.
* 4-Hydroxybenzoyl-CoA <=> 4-Hydroxybenzoate. 4-Hydroxybenzoyl-CoA + H2O <=> 4-Hydroxybenzoate + CoA (R01301, EC 3.1.2.23). Catalysed by 4-hydroxybenzoyl-CoA thioesterase: ybgC (HUW35_10890).
* 3-Hydroxyanthranilate <=> Cinnavalininate. 2 3-Hydroxyanthranilate + 4 Oxygen <=> Cinnavalininate + 2 Superoxide + 2 Hydrogen peroxide + 2 H+ (R02670, EC 1.11.1.21). Catalysed by catalase-peroxidase: katG.
* Nicotinate D-ribonucleotide <=> Deamino-NAD+. Deamino-NAD+ + H2O <=> AMP + Nicotinate D-ribonucleotide (R03004, EC 3.6.1.9). Catalysed by nucleoside triphosphate diphosphatase: mazG.
* NAD+ <=> NADP+. NADPH + NAD+ <=> NADP+ + NADH (R00112, EC 1.6.1.1). Catalysed by NAD(P) transhydrogenase: sthA (HUW35_14855).
* NAD+ <=> NADP+. NADPH + NAD+ + H+ <=> NADP+ + NADH + H+ (R13176, EC 7.1.1.1). Catalysed by proton-translocating NAD(P)+ transhydrogenase subunit beta: pntB (HUW35_02405).
* dGDP <=> dGTP. dGTP + Pyruvate <=> dGDP + Phosphoenolpyruvate (R01858, EC 2.7.1.40). Catalysed by pyruvate kinase: pyk.
* dGDP <=> dGMP. ATP + dGMP <=> ADP + dGDP (R02090, EC 2.7.4.8). Catalysed by guanylate kinase: gmk.
* dCDP <=> dCMP. ATP + dCMP <=> ADP + dCDP (R01665, EC 2.7.4.25). Catalysed by CMP/dCMP kinase: cmk.
* Links Enzyme N6-(lipoyl)lysine + 4-Methyl-2-oxopentanoate and [Dihydrolipoyllysine-residue (2-methylpropanoyl)transferase] S-(3-methylbutanoyl)dihydrolipoyllysine. 4-Methyl-2-oxopentanoate + Enzyme N6-(lipoyl)lysine <=> [Dihydrolipoyllysine-residue (2-methylpropanoyl)transferase] S-(3-methylbutanoyl)dihydrolipoyllysine + CO2 (R01702, EC 1.2.4.4). Catalysed by 2-oxoisovalerate dehydrogenase E1 component subunit alpha: pdhA; 2-oxoisovalerate dehydrogenase E1 component subunit beta: HUW35_06645.
* L-Alanine <=> Pyruvate. L-Alanine + NAD+ + H2O <=> Pyruvate + Ammonia + NADH + H+ (R00396, EC 1.4.1.1). Catalysed by alanine dehydrogenase: ald (HUW35_12225).
* Indole <=> L-Tryptophan. L-Serine + Indole <=> L-Tryptophan + H2O (R00674, EC 4.2.1.20). Catalysed by tryptophan synthase alpha chain: HUW35_18615.
* Pyridoxal phosphate <=> Pyridoxamine phosphate. Pyridoxamine phosphate + H2O + Oxygen <=> Pyridoxal phosphate + Ammonia + Hydrogen peroxide (R00277, EC 1.4.3.5). Catalysed by pyridoxamine 5'-phosphate oxidase: pdxH.
* O-Phospho-L-serine <=> L-Cysteine. O-Phospho-L-serine + Hydrogen sulfide <=> L-Cysteine + Orthophosphate (R07274, EC 2.5.1.47). Catalysed by cysteine synthase: cysK.
* dTTP <=> dTMP. dTTP + H2O <=> dTMP + Diphosphate (R11323, EC 3.6.1.9, 3.6.1.-). Catalysed by nucleoside triphosphate diphosphatase: mazG; nucleoside triphosphate pyrophosphatase: maf.
* 7,8-Diaminononanoate <=> 8-Amino-7-(carboxyamino)nonanoate. 7,8-Diaminononanoate + CO2 <=> 8-Amino-7-(carboxyamino)nonanoate (R12933, EC 6.3.3.3). Catalysed by dethiobiotin synthetase: bioD.
* 3-Hydroxypimeloyl-CoA <=> 3-Oxopimeloyl-CoA. 3-Hydroxypimeloyl-CoA + NAD+ <=> 3-Oxopimeloyl-CoA + NADH + H+ (R05305, EC 1.1.1.35). Catalysed by 3-hydroxyacyl-CoA dehydrogenase / enoyl-CoA hydratase / 3-hydroxybutyryl-CoA epimerase / enoyl-CoA isomerase: fadB.
* Biotin <=> Biotinyl-5'-AMP. ATP + Biotin <=> Diphosphate + Biotinyl-5'-AMP (R01074, EC 6.3.4.15). Catalysed by BirA family transcriptional regulator, biotin operon repressor / biotin---[acetyl-CoA-carboxylase] ligase: birA (HUW35_02935).
* Biotinyl-5'-AMP <=> Holo-[carboxylase]. Biotinyl-5'-AMP + Apo-[carboxylase] <=> AMP + Holo-[carboxylase] (R05145, EC 6.3.4.15). Catalysed by BirA family transcriptional regulator, biotin operon repressor / biotin---[acetyl-CoA-carboxylase] ligase: birA.
* Urea <=> HCO3-. Urea + 2 H2O <=> HCO3- + 2 Ammonia (R13420, EC 3.5.1.5). Catalysed by urease subunit alpha: ureC (HUW35_03555).
* HCO3- <=> CO2. HCO3- + H+ <=> CO2 + H2O (R10092, EC 4.2.1.1). Catalysed by carbonic anhydrase: HUW35_14385.
* Tetrahydrobiopterin <=> 7,8-Dihydrobiopterin. Tetrahydrobiopterin + NADP+ <=> 7,8-Dihydrobiopterin + NADPH + H+ (R11765, EC 1.5.1.3). Catalysed by dihydrofolate reductase: folA.
* O-Acetyl-L-serine <=> S-Sulfo-L-cysteine. O-Acetyl-L-serine + Thiosulfate <=> S-Sulfo-L-cysteine + Acetate (R03132, EC 2.5.1.144). Catalysed by S-sulfo-L-cysteine synthase (O-acetyl-L-serine-dependent): cysM (HUW35_17860).
* Naringenin <=> Naringenin 7-O-beta-D-glucoside. Naringenin 7-O-beta-D-glucoside + H2O <=> Naringenin + beta-D-Glucose (R13081, EC 3.2.1.21). Catalysed by beta-glucosidase: HUW35_09545, HUW35_13245.
* (S)-4-Hydroxymandelonitrile <=> Dhurrin. Dhurrin + H2O <=> (S)-4-Hydroxymandelonitrile + beta-D-Glucose (R10035, EC 3.2.1.21). Catalysed by beta-glucosidase: HUW35_09545, HUW35_13245.
* S-Formylglutathione <=> Formate. S-Formylglutathione + H2O <=> Formate + Glutathione (R00527, EC 3.1.2.12). Catalysed by S-formylglutathione hydrolase: fghA (HUW35_09865).
* Propanoate <=> Propanoyl-CoA. ATP + Propanoate + CoA <=> AMP + Diphosphate + Propanoyl-CoA (R00925, EC 6.2.1.1). Catalysed by acetyl-CoA synthetase: acs.
* Propanoate <=> Propanoyl phosphate. ATP + Propanoate <=> ADP + Propanoyl phosphate (R01353, EC 2.7.2.1). Catalysed by acetate kinase: HUW35_15935.
* 4-Aminobutyraldehyde <=> 4-Aminobutanoate. 4-Aminobutyraldehyde + NADP+ + H2O <=> 4-Aminobutanoate + NADPH + H+ (R01986, EC 1.2.1.3). Catalysed by aldehyde dehydrogenase (NAD+): HUW35_18400.
* 4-Aminobutyraldehyde <=> 4-Aminobutanoate. 4-Aminobutyraldehyde + NAD+ + H2O <=> 4-Aminobutanoate + NADH + H+ (R02549, EC 1.2.1.3). Catalysed by aldehyde dehydrogenase (NAD+): HUW35_18400.
* N1-[(S)-3-amino-3-carboxypropyl]agmatine <=> N1-(3-Aminopropyl)agmatine. N1-[(S)-3-amino-3-carboxypropyl]agmatine <=> N1-(3-Aminopropyl)agmatine + CO2 (R13284, EC 4.1.1.127). Catalysed by carboxyaminopropylagmatine decarboxylase: nspC (HUW35_04890).
* L-Glutamate 5-semialdehyde <=> L-Glutamate. L-Glutamate 5-semialdehyde + NAD+ + H2O <=> L-Glutamate + NADH + H+ (R00245, EC 1.2.1.88). Catalysed by RHH-type transcriptional regulator, proline utilization regulon repressor / proline dehydrogenase / delta 1-pyrroline-5-carboxylate dehydrogenase: putA.
* 3'-Phosphoadenylyl sulfate <=> Adenylyl sulfate. 3'-Phosphoadenylyl sulfate + H2O <=> Adenylyl sulfate + Orthophosphate (R00508, EC 3.1.3.7). Catalysed by 3'(2'), 5'-bisphosphate nucleotidase: cysQ (HUW35_07545).
* sn-Glycerol 3-phosphate <=> Glycerol. ATP + Glycerol <=> ADP + sn-Glycerol 3-phosphate (R00847, EC 2.7.1.30). Catalysed by glycerol kinase: glpK (HUW35_12340).
* N-Acetyl-D-glucosamine 6-phosphate <=> D-Glucosamine 6-phosphate. N-Acetyl-D-glucosamine 6-phosphate + H2O <=> D-Glucosamine 6-phosphate + Acetate (R02059, EC 3.5.1.25). Catalysed by N-acetylglucosamine-6-phosphate deacetylase: nagA (HUW35_10995).
* N-Acetyl-D-glucosamine 6-phosphate <=> N-Acetylmuramic acid 6-phosphate. (R)-Lactate + N-Acetyl-D-glucosamine 6-phosphate <=> N-Acetylmuramic acid 6-phosphate + H2O (R08555, EC 4.2.1.126). Catalysed by N-acetylmuramic acid 6-phosphate etherase: murQ (HUW35_13750), murQ (HUW35_17560).
* Globotriaosylceramide <=> Globoside. H2O + Globoside <=> N-Acetyl-D-galactosamine + Globotriaosylceramide (R05963, EC 3.2.1.52). Catalysed by hexosaminidase: HUW35_00455.
* GM3 <=> GM2. GM2 + H2O <=> GM3 + N-Acetyl-D-galactosamine (R06004, EC 3.2.1.52). Catalysed by hexosaminidase: HUW35_00455.
* CDP-diacylglycerol <=> Phosphatidylglycerophosphate. CDP-diacylglycerol + sn-Glycerol 3-phosphate <=> CMP + Phosphatidylglycerophosphate (R01801, EC 2.7.8.5). Catalysed by CDP-diacylglycerol---glycerol-3-phosphate 3-phosphatidyltransferase: pgsA (HUW35_15265).
* D-Glucose 6-phosphate <=> D-Glucose. ATP + D-Glucose <=> ADP + D-Glucose 6-phosphate (R00299, EC 2.7.1.2). Catalysed by glucokinase: glk.
* D-Glucose 6-phosphate <=> D-Fructose 6-phosphate (R00771, EC 5.3.1.9). Catalysed by glucose-6-phosphate isomerase: pgi.
* Lactosylceramide sulfate <=> Gangliotriaosylceramide-II3 sulfate. Gangliotriaosylceramide-II3 sulfate + H2O <=> Lactosylceramide sulfate + N-Acetyl-D-galactosamine (R12963, EC 3.2.1.52). Catalysed by hexosaminidase: HUW35_00455.
* Glutathione <=> Cys-Gly. Glutathione + H2O <=> Cys-Gly + L-Glutamate (R00494, EC 3.4.19.13). Catalysed by gamma-glutamyltranspeptidase / glutathione hydrolase: ggt (HUW35_07110), ggt (HUW35_13355).
* Cys-Gly <=> Glycine + L-Cysteine. Cys-Gly + H2O <=> L-Cysteine + Glycine (R00899, EC 3.4.11.1, 3.4.11.2, 3.4.11.23). Catalysed by leucyl aminopeptidase: HUW35_00480; aminopeptidase N: pepN (HUW35_13360), pepN (HUW35_15200); PepB aminopeptidase: pepB (HUW35_08140).
* Glutathione <=> (5-L-Glutamyl)-L-amino acid. Glutathione + L-Amino acid <=> Cys-Gly + (5-L-Glutamyl)-L-amino acid (R01262, EC 2.3.2.2). Catalysed by gamma-glutamyltranspeptidase / glutathione hydrolase: ggt.
* R-S-Glutathione <=> R-S-Cysteinylglycine. R-S-Glutathione + H2O <=> R-S-Cysteinylglycine + L-Glutamate (R03916, EC 2.3.2.2). Catalysed by gamma-glutamyltranspeptidase / glutathione hydrolase: ggt.
* R-S-Cysteinylglycine <=> S-Substituted L-cysteine. R-S-Cysteinylglycine + H2O <=> S-Substituted L-cysteine + Glycine (R04951, EC 3.4.11.1, 3.4.11.2, 3.4.11.23). Catalysed by leucyl aminopeptidase: HUW35_00480; aminopeptidase N: pepN; PepB aminopeptidase: pepB.
* Glutathione disulfide <=> Glutathione. 2 Glutathione + NADP+ <=> Glutathione disulfide + NADPH + H+ (R00115, EC 1.8.1.7). Catalysed by glutathione reductase (NADPH): gorA (HUW35_14025).
* L-Asparagine <=> L-Aspartate. L-Asparagine + H2O <=> L-Aspartate + Ammonia (R00485, EC 3.5.1.1). Catalysed by L-asparaginase: HUW35_04435.
* ITP <=> IMP. ITP + H2O <=> IMP + Diphosphate (R00720, EC 3.6.1.66). Catalysed by XTP/dITP diphosphohydrolase: rdgB; nucleoside triphosphate diphosphatase: mazG.
* ITP <=> IDP. ATP + IDP <=> ADP + ITP (R00722, EC 2.7.4.6). Catalysed by nucleoside-diphosphate kinase: ndk.
* Ethanol <=> Acetaldehyde. Ethanol + NADP+ <=> Acetaldehyde + NADPH + H+ (R00746, EC 1.1.1.2). Catalysed by alcohol/geraniol dehydrogenase (NADP+): HUW35_07000.
* D-Xylose <=> D-Xylulose (R01432, EC 5.3.1.5). Catalysed by xylose isomerase: xylA.
* Cob(I)alamin <=> Cobamide coenzyme. ATP + Cob(I)alamin <=> Triphosphate + Cobamide coenzyme (R01492, EC 2.5.1.17). Catalysed by cob(I)alamin adenosyltransferase: cobO.
* Pyridoxal <=> Pyridoxamine. Pyridoxamine + H2O + Oxygen <=> Pyridoxal + Ammonia + Hydrogen peroxide (R01710, EC 1.4.3.5). Catalysed by pyridoxamine 5'-phosphate oxidase: pdxH.
* Pyridoxal <=> Pyridoxine. Pyridoxine + Oxygen <=> Pyridoxal + Hydrogen peroxide (R01711, EC 1.4.3.5). Catalysed by pyridoxamine 5'-phosphate oxidase: pdxH.
* (R)-S-Lactoylglutathione <=> (R)-Lactate. (R)-S-Lactoylglutathione + H2O <=> Glutathione + (R)-Lactate (R01736, EC 3.1.2.6). Catalysed by hydroxyacylglutathione hydrolase: HUW35_09610.
* Imidazole-4-acetaldehyde <=> Imidazole-4-acetate. Imidazole-4-acetaldehyde + NAD+ + H2O <=> Imidazole-4-acetate + NADH + H+ (R04065, EC 1.2.1.3). Catalysed by aldehyde dehydrogenase (NAD+): HUW35_18400.
* Nicotinamide D-ribonucleotide <=> NAD+. NAD+ + H2O <=> AMP + Nicotinamide D-ribonucleotide (R00103, EC 3.6.1.9). Catalysed by nucleoside triphosphate diphosphatase: mazG.
* Nicotinamide D-ribonucleotide <=> NAD+. ATP + Nicotinamide D-ribonucleotide <=> Diphosphate + NAD+ (R00137, EC 2.7.7.18). Catalysed by nicotinate-nucleotide adenylyltransferase: nadD.
* L-Rhamnose <=> L-Rhamnulose (R02437, EC 5.3.1.14). Catalysed by L-rhamnose isomerase / sugar isomerase: rhaI (HUW35_11760).
* beta-D-Fructose 6-phosphate <=> alpha-D-Glucose 6-phosphate. alpha-D-Glucose 6-phosphate <=> beta-D-Fructose 6-phosphate (R02740, EC 5.3.1.9). Catalysed by glucose-6-phosphate isomerase: pgi.
* (3R)-3-Hydroxyacyl-[acyl-carrier protein] <=> trans-2,3-Dehydroacyl-[acyl-carrier protein]. (3R)-3-Hydroxyacyl-[acyl-carrier protein] <=> trans-2,3-Dehydroacyl-[acyl-carrier protein] + H2O (R10208, EC 4.2.1.59). Catalysed by 3-hydroxyacyl-[acyl-carrier protein] dehydratase / trans-2-decenoyl-[acyl-carrier protein] isomerase: fabA; 3-hydroxyacyl-[acyl-carrier-protein] dehydratase: fabZ.
* MurAc(oyl-L-Ala-D-gamma-Glu-L-Lys-D-Ala-D-Ala)-diphospho-undecaprenol <=> Undecaprenyl-diphospho-N-acetylmuramoyl-(N-acetylglucosamine)-L-alanyl-gamma-D-glutamyl-L-lysyl-D-alanyl-D-alanine. MurAc(oyl-L-Ala-D-gamma-Glu-L-Lys-D-Ala-D-Ala)-diphospho-undecaprenol + UDP-N-acetyl-alpha-D-glucosamine <=> Undecaprenyl-diphospho-N-acetylmuramoyl-(N-acetylglucosamine)-L-alanyl-gamma-D-glutamyl-L-lysyl-D-alanyl-D-alanine + UDP (R05662, EC 2.4.1.227). Catalysed by UDP-N-acetylglucosamine--N-acetylmuramyl-(pentapeptide) pyrophosphoryl-undecaprenol N-acetylglucosamine transferase: murG.
* XTP <=> Xanthosine 5'-phosphate. XTP + H2O <=> Xanthosine 5'-phosphate + Diphosphate (R02720, EC 3.6.1.66). Catalysed by XTP/dITP diphosphohydrolase: rdgB.
* UDP-N-acetylmuramoyl-L-alanine <=> UDP-N-acetylmuramate. ATP + UDP-N-acetylmuramate + L-Alanine <=> ADP + Orthophosphate + UDP-N-acetylmuramoyl-L-alanine (R03193, EC 6.3.2.8). Catalysed by UDP-N-acetylmuramate--alanine ligase: murC (HUW35_01030).
* 4-Trimethylammoniobutanal <=> 4-Trimethylammoniobutanoate. 4-Trimethylammoniobutanal + NAD+ + H2O <=> 4-Trimethylammoniobutanoate + NADH + H+ (R03283, EC 1.2.1.3). Catalysed by aldehyde dehydrogenase (NAD+): HUW35_18400.
* Cyanate <=> Carbamate. Cyanate + H+ + HCO3- <=> CO2 + Carbamate (R03546, EC 4.2.1.104). Catalysed by cyanate lyase: cynS (HUW35_10705).
* Carbamate <=> Carbamoyl phosphate. ATP + Carbamate <=> ADP + Carbamoyl phosphate (R01395, EC 6.3.5.5). Catalysed by carbamoyl-phosphate synthase large subunit: carB; carbamoyl-phosphate synthase small subunit: carA.
* Hydrogen selenide <=> Selenophosphoric acid. ATP + Hydrogen selenide + H2O <=> AMP + Selenophosphoric acid + Orthophosphate (R03595, EC 2.7.9.3). Catalysed by selenide, water dikinase: selD (HUW35_12120).
* Phylloquinone <=> Phylloquinol. Phylloquinone + NADH + H+ <=> Phylloquinol + NAD+ (R03816, EC 1.6.5.2). Catalysed by NAD(P)H dehydrogenase (quinone): wrbA.
* Glutaminyl-tRNA <=> L-Glutamyl-tRNA(Gln). Glutaminyl-tRNA + L-Glutamate + Orthophosphate + ADP <=> L-Glutamyl-tRNA(Gln) + L-Glutamine + ATP + H2O (R03905, EC 6.3.5.7). Catalysed by aspartyl-tRNA(Asn)/glutamyl-tRNA(Gln) amidotransferase subunit B: gatB (HUW35_11180); aspartyl-tRNA(Asn)/glutamyl-tRNA(Gln) amidotransferase subunit C: gatC (HUW35_11190).
* 3-Hydroxyisovaleryl-CoA <=> 3-Methylcrotonyl-CoA. 3-Hydroxyisovaleryl-CoA <=> 3-Methylcrotonyl-CoA + H2O (R04137, EC 4.2.1.17). Catalysed by 3-hydroxyacyl-CoA dehydrogenase / enoyl-CoA hydratase / 3-hydroxybutyryl-CoA epimerase / enoyl-CoA isomerase: fadB.
* Globoside <=> alpha-D-Galactosyl-(1->4)-beta-D-galactosyl-(1->4)-beta-D-glucosyl-(1<->1)-ceramide. alpha-D-Galactosyl-(1->4)-beta-D-galactosyl-(1->4)-beta-D-glucosyl-(1<->1)-ceramide + N-Acetyl-D-galactosamine <=> Globoside + H2O (R04184, EC 3.2.1.52). Catalysed by hexosaminidase: HUW35_00455.
* (2S,3S)-3-Hydroxy-2-methylbutanoyl-CoA <=> 2-Methylacetoacetyl-CoA. (2S,3S)-3-Hydroxy-2-methylbutanoyl-CoA + NAD+ <=> 2-Methylacetoacetyl-CoA + NADH + H+ (R04203, EC 1.1.1.35). Catalysed by 3-hydroxyacyl-CoA dehydrogenase / enoyl-CoA hydratase / 3-hydroxybutyryl-CoA epimerase / enoyl-CoA isomerase: fadB.
* (2S,3S)-3-Hydroxy-2-methylbutanoyl-CoA <=> 2-Methylbut-2-enoyl-CoA. (2S,3S)-3-Hydroxy-2-methylbutanoyl-CoA <=> 2-Methylbut-2-enoyl-CoA + H2O (R04204, EC 4.2.1.17). Catalysed by 3-hydroxyacyl-CoA dehydrogenase / enoyl-CoA hydratase / 3-hydroxybutyryl-CoA epimerase / enoyl-CoA isomerase: fadB.
* N-Acetyl-D-galactosaminyl-(N-acetylneuraminyl)-D-galactosyl-D-glucosylceramide <=> GM3. N-Acetyl-D-galactosaminyl-(N-acetylneuraminyl)-D-galactosyl-D-glucosylceramide + H2O <=> GM3 + N-Acetyl-D-galactosamine (R04586, EC 3.2.1.52). Catalysed by hexosaminidase: HUW35_00455.
* 5-Hydroxyindoleacetaldehyde <=> 5-Hydroxyindoleacetate. 5-Hydroxyindoleacetaldehyde + NAD+ + H2O <=> 5-Hydroxyindoleacetate + H+ + NADH (R04903, EC 1.2.1.3). Catalysed by aldehyde dehydrogenase (NAD+): HUW35_18400.
* Selenohomocysteine <=> L-Selenomethionine. Selenohomocysteine + 5-Methyltetrahydropteroyltri-L-glutamate <=> L-Selenomethionine + Tetrahydropteroyltri-L-glutamate (R09365, EC 2.1.1.13, 2.1.1.14). Catalysed by 5-methyltetrahydrofolate--homocysteine methyltransferase: metH; 5-methyltetrahydropteroyltriglutamate--homocysteine methyltransferase: metE.
* L-Selenomethionine <=> Selenomethionyl-tRNA(Met). ATP + L-Selenomethionine + tRNA(Met) <=> AMP + Diphosphate + Selenomethionyl-tRNA(Met) (R04773, EC 6.1.1.10). Catalysed by methionyl-tRNA synthetase: metG (HUW35_10745).
* GA2 <=> Lactosylceramide. GA2 + H2O <=> Lactosylceramide + N-Acetyl-D-galactosamine (R03492, EC 3.2.1.52). Catalysed by hexosaminidase: HUW35_00455.
* trans-3-Chloroacrylic acid <=> trans-3-Chloroallyl aldehyde. trans-3-Chloroallyl aldehyde + H2O <=> trans-3-Chloroacrylic acid + 2 H+ (R05237, EC 1.2.1.3). Catalysed by aldehyde dehydrogenase (NAD+): HUW35_18400.
* cis-3-Chloroacrylic acid <=> cis-3-Chloroallyl aldehyde. cis-3-Chloroallyl aldehyde + H2O <=> cis-3-Chloroacrylic acid + 2 H+ (R05238, EC 1.2.1.3). Catalysed by aldehyde dehydrogenase (NAD+): HUW35_18400.
* Chloroacetic acid <=> Chloroacetaldehyde. Chloroacetaldehyde + NAD+ + H2O <=> Chloroacetic acid + NADH + H+ (R05286, EC 1.2.1.3). Catalysed by aldehyde dehydrogenase (NAD+): HUW35_18400.
* Linamarin <=> Acetone cyanohydrin. Linamarin + H2O <=> Acetone cyanohydrin + beta-D-Glucose (R10040, EC 3.2.1.21). Catalysed by beta-glucosidase: HUW35_09545, HUW35_13245.
* gamma-L-Glutamyl-L-2-aminobutyrate <=> Ophthalmate. ATP + gamma-L-Glutamyl-L-2-aminobutyrate + Glycine <=> ADP + Orthophosphate + Ophthalmate (R10994, EC 6.3.2.3). Catalysed by glutathione synthase: gshB.
* Acyl-[acyl-carrier protein] <=> Acyl phosphate. Acyl-[acyl-carrier protein] + Orthophosphate <=> Acyl phosphate + Acyl-carrier protein (R12240, EC 2.3.1.274). Catalysed by phosphate acyltransferase: plsX (HUW35_16115).
* Daidzin <=> Daidzein. Daidzin + H2O <=> Daidzein + beta-D-Glucose (R13051, EC 3.2.1.21). Catalysed by beta-glucosidase: HUW35_09545, HUW35_13245.
* Acyl-[acyl-carrier protein] + Malonyl-[acyl-carrier protein] <=> 3-Oxoacyl-[acyl-carrier protein] + CO2 + Acyl-carrier protein (R02768, EC 2.3.1.179, 2.3.1.41). Catalysed by 3-oxoacyl-[acyl-carrier-protein] synthase I: fabB; 3-oxoacyl-[acyl-carrier-protein] synthase II: fabF.

Other genes on the map:
* ccoN (HUW35_12455): cytochrome c oxidase cbb3-type subunit I [K00404; EC 7.1.1.9]
* ccoO (HUW35_12460): cytochrome c oxidase cbb3-type subunit II [K00405]
* ccoP (HUW35_12470): cytochrome c oxidase cbb3-type subunit III [K00406]
* HUW35_12465: cbb3-type cytochrome c oxidase subunit 3 [K00407]
* petA (HUW35_01155): ubiquinol-cytochrome c reductase iron-sulfur subunit [K00411; EC 7.1.1.8]
* cydX (HUW35_13015): cytochrome bd-I ubiquinol oxidase subunit X [K00424; EC 7.1.1.7]
* atpE (HUW35_06565): F-type H+-transporting ATPase subunit c [K02110]
* atpE (HUW35_15630): F-type H+-transporting ATPase subunit c [K02110]
* atpG (HUW35_06585): F-type H+-transporting ATPase subunit gamma [K02115]
* ctaD (HUW35_06290): cytochrome c oxidase subunit I [K02274; EC 7.1.1.9]
* coxB (HUW35_06295): cytochrome c oxidase subunit II [K02275; EC 7.1.1.9]
* HUW35_01065: penicillin-binding protein 2 [K03587; EC 3.4.16.4]
* mrcB (HUW35_08785): penicillin-binding protein 1B [K05365; EC 2.4.99.28, 3.4.16.4]
* HUW35_05465: penicillin-binding protein 1A [K05366; EC 2.4.99.28, 3.4.16.4]
* mrdA (HUW35_11270): penicillin-binding protein 2 [K05515; EC 3.4.16.4]
* HUW35_10160: type III PLP-dependent enzyme [K28705; EC 4.1.1.-]

This pathway is Metabolic pathways - Microbulbifer sp. YPW1.
KEGG pathway micy01100

Modules complete in this genome:
* Valine/isoleucine biosynthesis, pyruvate => valine / 2-oxobutanoate => isoleucine (M00019)
* Serine biosynthesis, glycerate-3P => serine (M00020)
* Cysteine biosynthesis, serine => cysteine (M00021)
* Shikimate pathway, phosphoenolpyruvate + erythrose-4P => chorismate (M00022)
* Tryptophan biosynthesis, chorismate => tryptophan (M00023)
* Histidine biosynthesis, PRPP => histidine (M00026)
* Ornithine biosynthesis, glutamate => ornithine (M00028)
* De novo purine biosynthesis, PRPP + glutamine => IMP (M00048)
* Adenine ribonucleotide biosynthesis, IMP => ADP,ATP (M00049)
* Guanine ribonucleotide biosynthesis, IMP => GDP,GTP (M00050)
* Pyrimidine ribonucleotide biosynthesis, UMP => UDP/UTP,CDP/CTP (M00052)
* Cytochrome c oxidase, cbb3-type (M00156)
* Ectoine biosynthesis, aspartate => ectoine (M00033)
* Leucine degradation, leucine => acetoacetate + acetyl-CoA (M00036)
* CMP-KDO biosynthesis, ribulose-5P => CMP-KDO (M00063)
* Histidine degradation, histidine => N-formiminoglutamate => glutamate (M00045)
* Succinate dehydrogenase, prokaryotes (M00149)
* Citrate cycle, first carbon oxidation, oxaloacetate => 2-oxoglutarate (M00010)
* Citrate cycle, second carbon oxidation, 2-oxoglutarate => oxaloacetate (M00011)
* Glyoxylate cycle (M00012)
* Glycolysis, core module involving three-carbon compounds (M00002)
* Pentose phosphate pathway (Pentose phosphate cycle) (M00004)
* Pentose phosphate pathway, oxidative phase, glucose-6P => ribulose-5P (M00006)
* Glycolysis (Embden-Meyerhof pathway), glucose => pyruvate (M00001)
* Ubiquinone biosynthesis, prokaryotes, chorismate (+ polyprenyl-PP) => ubiquinol (M00117)
* Pentose phosphate pathway, non-oxidative phase, fructose-6P => ribose-5P (M00007)
* Entner-Doudoroff pathway, glucose-6P => glyceraldehyde-3P + pyruvate (M00008)
* Lysine biosynthesis, succinyl-DAP pathway, aspartate => lysine (M00016)
* Biotin biosynthesis, pimeloyl-ACP/CoA => biotin (M00123)
* Cytochrome c oxidase, prokaryotes (M00155)
* Betaine biosynthesis, choline => betaine (M00555)
* Glycine cleavage system (M00621)
* Dissimilatory nitrate reduction, nitrate => ammonia (M00530)
* Isoleucine biosynthesis, threonine => 2-oxobutanoate => isoleucine (M00570)
* F-type ATPase, prokaryotes and chloroplasts (M00157)
* Phosphate acetyltransferase-acetate kinase pathway, acetyl-CoA => acetate (M00579)
* Leucine biosynthesis, 2-oxoisovalerate => 2-oxoisocaproate (M00432)
* Fatty acid biosynthesis, elongation (M00083)
* Pyruvate oxidation, pyruvate => acetyl-CoA (M00307)
* beta-Oxidation (M00087)
* Phosphatidylethanolamine (PE) biosynthesis, PA => PS => PE (M00093)
* dTDP-L-Rha biosynthesis, Glc-1P => dTDP-L-Rha (M00793)
* Lipoic acid biosynthesis, plants and bacteria, octanoyl-ACP => dihydrolipoyl-E2/H (M00881)
* Proline degradation, proline => glutamate (M00970)
* UDP-GlcNAc biosynthesis, prokaryotes, Fru-6P => UDP-GlcNAc (M00909)
* UDP-MurNAc biosynthesis, Fru-6P => UDP-MurNAc (M00995)
* Methylcitrate cycle (M00982)
